One subsystem of DS_GAPFILLED (AmDeep/Metabolic-Modelling-Project), a genome-scale metabolic model of an organism or community that the file does not name: 24 reactions.
The model file names no subsystems; reactions are grouped by the subsystem or pathway that their identifiers have in BiGG, VMH, KEGG or MetaCyc, so a group may be only a fragment of its pathway.

reaction | equation | compartment | EC | gene rule | PMID
Glycine:2-oxoglutarate aminotransferase | 2-Oxoglutarate + Glycine <-> L-Glutamate + Glyoxalate | d0 | 2.6.1.44, 2.6.1.4 | - | -
3-Phosphoserine:2-oxoglutarate aminotransferase | 2-Oxoglutarate + phosphoserine <-> L-Glutamate + 3-Phosphonooxypyruvate | d0 | 2.6.1.52 | - | -
3-Phospho-D-glycerate:NAD+ 2-oxidoreductase | NAD + 3-Phosphoglycerate <-> NADH + H+ + 3-Phosphonooxypyruvate | d0 | 1.1.1.95 | - | -
Glycine:2-oxoglutarate aminotransferase | 2-Oxoglutarate + Glycine <-> L-Glutamate + Glyoxalate | m0 | 2.6.1.44, 2.6.1.4 | - | -
ATP:L-aspartate 4-phosphotransferase | ATP + L-Aspartate <-> ADP + 4-Phospho-L-aspartate | d0 | 2.7.2.4 | - | -
L-Aspartate-4-semialdehyde:NADP+ oxidoreductase (phosphorylating) | NADP + Phosphate + L-Aspartate4-semialdehyde <-> NADPH + H+ + 4-Phospho-L-aspartate | d0 | 1.2.1.11 | - | -
O-phospho-L-serine phosphohydrolase_d0 | H2O + phosphoserine <-> Phosphate + L-Serine | d0 | 3.1.3.3 | - | -
5,10-Methylenetetrahydrofolate:glycine hydroxymethyltransferase | H2O + Glycine + 5-10-Methylenetetrahydrofolate <-> L-Serine + Tetrahydrofolate | d0 | 2.1.2.1 | - | -
L-threonine acetaldehyde-lyase (glycine-forming) | L-Threonine <-> Glycine + Acetaldehyde | cytosol | 4.1.2.5 | - | -
5,10-Methylenetetrahydrofolate:glycine hydroxymethyltransferase | H2O + Glycine + 5-10-Methylenetetrahydrofolate <-> L-Serine + Tetrahydrofolate | cytosol | 2.1.2.1 | - | -
serine racemase | L-Serine <-> D-Serine | cytosol | 5.1.1.10, 5.1.1.18 | - | -
D-serine ammonia-lyase | D-Serine -> NH3 + Pyruvate | cytosol | 4.3.1.18 | - | -
5,10-Methylenetetrahydrofolate:glycine hydroxymethyltransferase | H2O + Glycine + 5-10-Methylenetetrahydrofolate <-> L-Serine + Tetrahydrofolate | m0 | 2.1.2.1 | - | -
D-Glycerate:NAD+ 2-oxidoreductase_d0 | NAD + Glycerate <-> NADH + H+ + Hydroxypyruvate | d0 | 1.1.1.81, 1.1.1.26, 1.1.1.29 | - | -
D-Glycerate:NAD+ 2-oxidoreductase_x0 | NAD + Glycerate <-> NADH + H+ + Hydroxypyruvate | compartment x0 | 1.1.1.81, 1.1.1.26, 1.1.1.29 | - | -
L-Serine:glyoxylate aminotransferase | Glyoxalate + L-Serine <-> Glycine + Hydroxypyruvate | compartment x0 | 2.6.1.45 | - | -
Glycine:2-oxoglutarate aminotransferase | 2-Oxoglutarate + Glycine <-> L-Glutamate + Glyoxalate | compartment x0 | 2.6.1.44, 2.6.1.4 | - | -
ATP:(R)-glycerate 3-phosphotransferase | ATP + Glycerate -> ADP + H+ + 3-Phosphoglycerate | d0 | 2.7.1.31 | - | -
L-Homoserine:NAD+ oxidoreductase | NAD + L-Homoserine <-> NADH + H+ + L-Aspartate4-semialdehyde | d0 | 1.1.1.3 | - | -
L-Homoserine:NADP+ oxidoreductase | NADP + L-Homoserine <-> NADPH + H+ + L-Aspartate4-semialdehyde | d0 | 1.1.1.3 | - | -
L-Aspartate-4-semialdehyde:NADP+ oxidoreductase (phosphorylating) | NADP + Phosphate + L-Aspartate4-semialdehyde <-> NADPH + H+ + 4-Phospho-L-aspartate | cytosol | 1.2.1.11 | - | -
homoserine kinase_d0 | ATP + L-Homoserine -> ADP + H+ + O-Phospho-L-homoserine | d0 | 2.7.1.39 | - | -
O-phospho-L-homoserine phosphate-lyase (adding water;L-threonine-forming)_d0 | H2O + O-Phospho-L-homoserine <-> Phosphate + L-Threonine | d0 | 4.2.99.2, 4.2.3.1 | - | -
L-threonine ammonia-lyase (2-oxobutanoate-forming)_d0 | L-Threonine -> NH3 + 2-Oxobutyrate | d0 | 4.3.1.19 | - | -

Subsystem: Glycine, serine and threonine metabolism